One subsystem of 1226753.6 (emmamglass/ProbioticsAndWomensHealth), a genome-scale metabolic model of Mycolicibacterium mucogenicum DSM 44124: 7 reactions and 8 genes.
The model file names no subsystems; reactions are grouped by the subsystem or pathway that their identifiers have in BiGG, VMH, KEGG or MetaCyc, so a group may be only a fragment of its pathway.
The model names genes by KEGG entries, such as mgro:FZ046_09115. These are probably homologs, not this organism's own genes.

1. Acetate Kinase (Ec:2.7.2.1), EC 2.7.2.15
   ATP + Acetate <-> Acetylphosphate + ADP  (cytosol)
   Genes: mgro:FZ046_09115

2. Acetyl-Coa:Phosphate Acetyltransferase, EC 2.3.1.8
   Phosphate + Acetyl-CoA <-> CoA + Acetylphosphate  (cytosol)
   Genes: mft:XA26_07430

3. 3-Sulfino-L-alanine carboxy-lyase, EC 4.1.1.15, 4.1.1.29
   H+ + 3-Sulfinoalanine -> Hypotaurine + CO2  (cytosol)
   Genes: miz:BAB75_21325

4. 3-Sulfo-L-Alanine Carboxy-Lyase (Taurine-Forming), EC 4.1.1.-, 4.1.1.15, 4.1.1.29
   L-Cysteate + H+ -> CO2 + Taurine  (cytosol)
   Genes: miz:BAB75_21325

5. (5-L-Glutamyl)-Peptide:Taurine 5-Glutamyltransferase, EC 2.3.2.2
   Taurine + (5-L-Glutamyl)-peptide <-> 5-Glutamyl-taurine + Peptide  (cytosol)
   Genes: amd:AMED_0106

6. Taurine:2-oxoglutarate aminotransferase, EC 2.6.1.55
   2-Oxoglutarate + Taurine <-> Sulfoacetaldehyde + L-Glutamate  (cytosol)
   Genes: micb:MicB006_4096 or msm:MSMEG_2450

7. Taurine, 2-oxoglutarate:O2 oxidoreductase (sulfite-forming), EC 1.14.11.17
   O2 + 2-Oxoglutarate + Taurine -> Aminoacetaldehyde + CO2 + Succinate + Sulfite  (cytosol)
   Genes: sur:STAUR_1688 or acd:AOLE_09570

Genes: amd:AMED_0106, mgro:FZ046_09115, miz:BAB75_21325, micb:MicB006_4096, msm:MSMEG_2450, sur:STAUR_1688, acd:AOLE_09570, mft:XA26_07430

Subsystem: Taurine and hypotaurine metabolism